A KEGG organism pathway
Organism: Alteromonas mediterranea U7 (Prokaryotes > Bacteria > other Gammaproteobacteria > Alteromonas)
Projected from a reference pathway through KEGG orthologs, so not all of it need apply to this organism.

[Reaction sequence 1 (genes listed for only part of it)]
1) D-Glucose 1-phosphate => UDP-glucose. UTP + D-Glucose 1-phosphate <=> Diphosphate + UDP-glucose (R00289, EC 2.7.7.9). Catalysed by UTP--glucose-1-phosphate uridylyltransferase: I876_04705.
2) UDP-glucose => Amylose. Reaction R00292. No gene is listed for this step.
3) From the substrate of step 1: D-Glucose 1-phosphate => ADP-glucose. ATP + D-Glucose 1-phosphate <=> Diphosphate + ADP-glucose (R00948, EC 2.7.7.27). Catalysed by glucose-1-phosphate adenylyltransferase: glgC (I876_07965).
4) ADP-glucose => Amylose. ADP-glucose + Amylose <=> ADP + Amylose (R02421, EC 2.4.1.21). Catalysed by starch synthase: glgA (I876_01245).
5) Amylose <=> Starch (R02110, EC 2.4.1.18). Catalysed by 1,4-alpha-glucan branching enzyme: I876_11825.

[Reaction sequence 2]
1) Starch => D-Glucose 1-phosphate. Starch + Orthophosphate <=> Amylose + D-Glucose 1-phosphate (R02111, EC 2.4.1.1). Catalysed by glycogen phosphorylase: I876_07345; 4-alpha-glucanotransferase: malQ (I876_11830); pullulanase: I876_09545.
2) D-Glucose 1-phosphate <=> D-Glucose 6-phosphate (R08639, EC 5.4.2.2). Catalysed by phosphoglucomutase: I876_07340.

[Further reactions]
Starch => Maltodextrin. Starch + n H2O <=> (n+1) Maltodextrin (R11261, EC 3.2.1.68). Catalysed by isoamylase: I876_11820.
D-Glucose => D-Glucose 6-phosphate. ATP + D-Glucose <=> ADP + D-Glucose 6-phosphate (R00299, EC 2.7.1.2). Catalysed by glucokinase: I876_11850.
D-Glucose 6-phosphate <=> D-Fructose 6-phosphate (R00771, EC 5.3.1.9). Catalysed by glucose-6-phosphate isomerase: pgi (I876_14990).
alpha,alpha-Trehalose => alpha,alpha'-Trehalose 6-phosphate. alpha,alpha-Trehalose + Protein N(pi)-phospho-L-histidine <=> alpha,alpha'-Trehalose 6-phosphate + Protein histidine (R02780, EC 2.7.1.201). Catalysed by sugar PTS system EIIA component: I876_07400.
Cellobiose => D-Glucose. Cellobiose + H2O <=> 2 D-Glucose (R00306, EC 3.2.1.21). Catalysed by beta-glucosidase: I876_18290; beta-glucosidase: I876_18300.
Cellodextrin => Cellobiose + D-Glucose. Cellodextrin + (n-2) H2O <=> (n-2) D-Glucose + Cellobiose (R02887, EC 3.2.1.21). Catalysed by beta-glucosidase: I876_18290; beta-glucosidase: I876_18300.
Maltose => Maltose 6'-phosphate. Protein N(pi)-phospho-L-histidine + Maltose <=> Protein histidine + Maltose 6'-phosphate (R04111, EC 2.7.1.208). Catalysed by sugar PTS system EIIA component: I876_07400.
Maltose => D-Glucose + Amylose. Amylose + n D-Glucose <=> n Maltose (R05196, EC 2.4.1.25). Catalysed by 4-alpha-glucanotransferase: malQ.
D-Fructose => D-Fructose 6-phosphate. ATP + D-Fructose <=> ADP + D-Fructose 6-phosphate (R00760, EC 2.7.1.4). Catalysed by fructokinase: I876_18015.
Sucrose <=> D-Fructose + D-Glucose 1-phosphate. Sucrose + Orthophosphate <=> D-Fructose + D-Glucose 1-phosphate (R00803, EC 2.4.1.7). Catalysed by sucrose phosphorylase: I876_12220, I876_10985.
Sucrose => D-Fructose + Amylose. Sucrose + Amylose <=> D-Fructose + Amylose (R01823, EC 2.4.1.4). Catalysed by amylosucrase: I876_17960.
UDP-glucose => Cellulose. UDP-glucose + Cellulose <=> UDP + Cellulose (R02889, EC 2.4.1.12). Catalysed by cellulose synthase (UDP-forming): I876_16495.
beta-D-Glucoside => D-Glucose. beta-D-Glucoside + H2O <=> D-Glucose + ROH (R03527, EC 3.2.1.21). Catalysed by beta-glucosidase: I876_18290; beta-glucosidase: I876_18300.

This pathway is Starch and sucrose metabolism - Alteromonas mediterranea U7.
KEGG pathway amae00500
Class: Metabolism > Carbohydrate metabolism

[Modules complete in this genome]
Glycogen degradation, glycogen => glucose-6P (M00855)
Glycogen biosynthesis, glucose-1P => glycogen/starch (M00854)
